NL_bin_23_pep (JianfengLiu1/Biohydrogen_GEMs_iMeta): Nicotinate and nicotinamide metabolism
Organism: an organism or community that the file does not name
3 reactions and 1 gene.
The model file names no subsystems; reactions are grouped by the subsystem or pathway that their identifiers have in BiGG, VMH, KEGG or MetaCyc, so a group may be only a fragment of its pathway.

1. L-aspartate oxidase (ASPO2), EC 1.4.1.21
   L-Aspartate + Nicotinamide adenine dinucleotide => 2 H+ + Iminoaspartate + Nicotinamide adenine dinucleotide - reduced  (cytosol)
   Genes: NL_bin_23_GM000299

2. L-aspartate oxidase (ASPO2y), EC 1.4.1.21
   L-Aspartate + Nicotinamide adenine dinucleotide phosphate => 2 H+ + Iminoaspartate + Nicotinamide adenine dinucleotide phosphate - reduced  (cytosol)
   Genes: NL_bin_23_GM000299

3. NAPRTase (rev) (NAPRT), EC 2.4.2.11
   H+ + Nicotinate + 5-Phospho-alpha-D-ribose 1-diphosphate <=> Nicotinate D-ribonucleotide + Diphosphate  (cytosol)